Path2Models BMID000000142621: Biosynthesis of unsaturated fatty acids
Organism: Thermacetogenium phaeum (strain ATCC BAA-254 / DSM 12270 / PB)
5 reactions and 4 genes.
The model assigns no subsystems; reactions are grouped by the KEGG pathway of their KEGG reaction, so a group may be only a fragment of its pathway. Arrows are two-way because the pipeline did not curate directions.

1. R07764 (MNXR148_i), EC 4.2.1.134
   H2O + (2E)-Octadecenoyl-[acp] <-> 3-Hydroxyoctadecanoyl-[acp]  (intracellular)
   Genes: Tph_c13710

2. R07763 (MNXR192_i), EC 1.1.1.100
   H(+) + 3-Oxostearoyl-[acp] + NADPH <-> 3-Hydroxyoctadecanoyl-[acp] + NADP(+)  (intracellular)
   Genes: Tph_c13730

3. R07759 (MNXR60504_i), EC 1.1.1.-, 1.1.1.211, 1.1.1.330
   H(+) + 3-oxooctadecanoyl-CoA(4-) + NADPH <-> 3-hydroxyoctadecanoyl-CoA(4-) + NADP(+)  (intracellular)
   Genes: Tph_c13730

4. R07762 (MNXR36453_i), EC 2.3.1.179, 2.3.1.199, 2.3.1.41
   CO(2) + 3-Oxostearoyl-[acp] + holo-[acyl-carrier protein] <-> carboxyacetyl-[acyl-carrier protein] + palmitoyl-[acyl-carrier protein]  (intracellular)
   Genes: Tph_c13720

5. R07765 (MNXR1839_i), EC 1.3.1.93
   H(+) + NADH(2-) + (2E)-Octadecenoyl-[acp] <-> Octadecanoyl-[acyl-carrier protein] + NAD(+)  (intracellular)
   Genes: Tph_c13750